De Novo Triacylglycerol Biosynthesis TG(i-20:0/a-21:0/19:0) (PW149439)

Organism: Mus musculus
Category: Metabolic
Propagated by homology from PW041213

Description
A triglyceride (TG, triacylglycerol, TAG, or triacylglyceride) is an ester derived from glycerol and three fatty acids. Triglycerides are the main constituents of body fat in humans and other animals, as well as vegetable fat. They are also present in the blood to enable the bidirectional transference of adipose fat and blood glucose from the liver, and are a major component of human skin oils. (Wikipedia) De novo biosynthesis of triglycerides is also known as the phosphatidic acid pathway, and it is mainly associated with the liver and adipose tissue. All membrane-localized enzymes are coloured dark green in the image. First, dihydroxyacetone phosphate (or glycerone phosphate) from glycolysis is used by the cytosolic enzyme glycerol-3-phosphate dehydrogenase [NAD(+)] to synthesize sn-glycerol 3-phosphate. Second, the mitochondrial outer membrane enzyme glycerol-3-phosphate acyltransferase esterifies an acyl-group to the sn-1 position of sn-glycerol 3-phosphate to form 1-acyl-sn-glycerol 3-phosphate (lysophosphatidic acid or LPA). The next three steps are localized to the endoplasmic reticulum membrane. The enzyme 1-acyl-sn-glycerol-3-phosphate acyltransferase converts LPA into phosphatidic acid (1,2-diacyl-sn-glycerol 3-phosphate) by esterifying an acyl-group to the sn-2 position of the glycerol backbone. Next, magnesium-dependent phosphatidate phosphatase catalyzes the conversion of phosphatidic acid into diacylglycerol. Last, the enzyme diacylglycerol O-acyltransferase synthesizes triacylglycerol from diacylglycerol and a fatty acyl-CoA.

Proteins
Glycerol-3-phosphate dehydrogenase [NAD(+)], cytoplasmic (Gpd1, P13707)

Metabolites
Anteisoheneicosanoyl-CoA; Coenzyme A; DG(i-20:0/a-21:0/0:0); Dihydroxyacetone phosphate; Glycerol 3-phosphate; Hydrogen Ion; Isoeicosanoyl-CoA; LysoPA(i-20:0/0:0); NAD; NADH; Nonadecanoyl-CoA; PA(i-20:0/a-21:0); Phosphate; TG(i-20:0/a-21:0/19:0); Water

Reactions among these elements
1. Dihydroxyacetone phosphate + NADH => Glycerol 3-phosphate + NAD; enzyme: Glycerol-3-phosphate dehydrogenase [NAD(+)], cytoplasmic (Gpd1)
2. Isoeicosanoyl-CoA + Glycerol 3-phosphate => Coenzyme A + LysoPA(i-20:0/0:0); enzyme: Glycerol-3-phosphate acyltransferase (Gpam)
3. LysoPA(i-20:0/0:0) + Anteisoheneicosanoyl-CoA => Coenzyme A + PA(i-20:0/a-21:0); enzyme: 1-Acyl-sn-glycerol-3-phosphate acyltransferase
4. PA(i-20:0/a-21:0) + Water => DG(i-20:0/a-21:0/0:0) + Phosphate; enzyme: Phosphatidate phosphatase
5. DG(i-20:0/a-21:0/0:0) + Nonadecanoyl-CoA => TG(i-20:0/a-21:0/19:0) + Coenzyme A; enzyme: Diacylglycerol O-acyltransferase